Path2Models BMID000000141564: Alanine, aspartate and glutamate metabolism
Organism: Haemophilus influenzae (strain 10810)
27 reactions and 31 genes.
The model assigns no subsystems; reactions are grouped by the KEGG pathway of their KEGG reaction, so a group may be only a fragment of its pathway. Arrows are two-way because the pipeline did not curate directions.

reaction | equation | compartment | EC | gene rule | PMID
5-phosphoribosylamine:diphosphate phospho-alpha-D-ribosyltransferase (glutamate-amidating) | H2O + L-glutamine zwitterion + 5-phosphoribosyl diphosphate <=> diphosphate(3-) + 5-phosphonato-D-ribosylaminium(1-) + L-glutamate | intracellular | 2.4.2.14 | HIB_13650 or MetaCyc_GHI0_1417_MONOMER | -
L-Aspartate:2-oxoglutarate aminotransferase | oxaloacetate + L-glutamate <=> 2-oxoglutarate + L-aspartate(1-) | intracellular | 2.6.1.1 | HIB_17970 or HIB_04030 or MetaCyc_GHI0_1851_MONOMER or MetaCyc_GHI0_1319_MONOMER | -
L-Alanine:2-oxoglutarate aminotransferase | pyruvate + L-glutamate <=> 2-oxoglutarate + L-alanine zwitterion | intracellular | 2.6.1.2 | HIB_04030 or HIB_17970 | -
L-Glutamate:NADP+ oxidoreductase (deaminating) | H2O + NADP(+) + L-glutamate <=> H(+) + NH4(+) + 2-oxoglutarate + NADPH | intracellular | 1.4.1.13, 1.4.1.2, 1.4.1.3, 1.4.1.4 | HIB_02410 or HIB_17970 or MetaCyc_GHI0_257_MONOMER | -
L-glutamate:NAD+ oxidoreductase (deaminating) | H2O + NAD(+) + L-glutamate <=> H(+) + NADH(2-) + NH4(+) + 2-oxoglutarate | intracellular | 1.4.1.2, 1.4.1.3, 1.4.1.4 | HIB_02410 or HIB_17970 or MetaCyc_GHI0_257_MONOMER | -
L-glutamate:NAD+ oxidoreductase (transaminating) | H(+) + NADH(2-) + 2-oxoglutarate + L-glutamine zwitterion <=> NAD(+) + 2 L-glutamate | intracellular | 1.4.1.14 | HIB_02410 or HIB_17970 | -
L-Glutamate:ammonia ligase (ADP-forming) | H(+) + L-glutamine zwitterion + ADP + phosphate <=> NH4(+) + ATP + L-glutamate | intracellular | 6.3.1.2 | HIB_09980 or MetaCyc_GHI0_1049_MONOMER | -
L-glutamine:D-fructose-6-phosphate isomerase (deaminating) | L-glutamine zwitterion + beta-D-fructofuranose 6-phosphate(2-) <=> 2-ammonio-2-deoxy-D-glucopyranose 6-phosphate(1-) + L-glutamate | intracellular | 2.6.1.16 | HIB_05380 or HIB_01940 or HIB_14720 or MetaCyc_GHI0_564_MONOMER | -
L-Glutamine amidohydrolase | H2O + L-glutamine zwitterion <=> NH4(+) + L-glutamate | intracellular | 1.4.1.13, 1.4.7.1, 3.5.1.2, 3.5.1.38, 4.3.3.6, 6.3.5.4, 6.3.5.5 | HIB_09980 | -
L-aspartate:L-glutamine amido-ligase (AMP-forming) | H2O + ATP + L-glutamine zwitterion + L-aspartate(1-) <=> H(+) + diphosphate(3-) + AMP + L-asparagine zwitterion + L-glutamate | intracellular | 6.3.5.4 | HIB_06890 or HIB_08770 | -
L-aspartate:ammonia ligase (AMP-forming) | H(+) + diphosphate(3-) + AMP + L-asparagine zwitterion <=> NH4(+) + ATP + L-aspartate(1-) | intracellular | 6.3.1.1, 6.3.5.4 | HIB_06890 or HIB_08770 or MetaCyc_GHI0_715_MONOMER | -
IMP:L-aspartate ligase (GDP-forming) | H(+) + IMP(2-) + L-aspartate(1-) + GTP <=> 2 H(+) + GDP(2-) + N(6)-(1,2-dicarboxylatoethyl)-AMP(4-) + phosphate | intracellular | 6.3.4.4 | HIB_18120 or MetaCyc_GHI0_1870_MONOMER | -
N6-(1,2-dicarboxyethyl)AMP AMP-lyase (fumarate-forming) | AMP + fumarate(2-) <=> N(6)-(1,2-dicarboxylatoethyl)-AMP(4-) | intracellular | 4.3.2.2 | HIB_07680 or MetaCyc_GHI0_809_MONOMER | -
L-Asparagine amidohydrolase | NH4(+) + L-aspartate(1-) <=> L-asparagine zwitterion + H2O | intracellular | 3.5.1.1, 3.5.1.38, 3.5.5.4 | HIB_08770 or HIB_06890 or MetaCyc_GHI0_926_MONOMER | -
L-Citrulline:L-aspartate ligase (AMP-forming) | H(+) + diphosphate(3-) + AMP + (N(omega)-L-arginino)succinate(1-) <=> L-citrulline zwitterion + ATP + L-aspartate(1-) | intracellular | 6.3.4.5 | HIB_19010 or MetaCyc_GHI0_1960_MONOMER | -
L-Aspartate ammonia-lyase | NH4(+) + fumarate(2-) <=> L-aspartate(1-) | intracellular | 3.5.1.38, 4.3.1.1 | HIB_06580 or MetaCyc_GHI0_684_MONOMER | -
L-alanine:oxaloacetate aminotransferase | pyruvate + L-aspartate(1-) <=> L-alanine zwitterion + oxaloacetate | intracellular | 2.6.1.12 | HIB_04030 | -
L-Alanine:glyoxylate aminotransferase | pyruvate + glycine <=> L-alanine zwitterion + glyoxylate | intracellular | 2.6.1.44 | HIB_04030 | -
L-Alanine:NAD+ oxidoreductase (deaminating) | H2O + L-alanine zwitterion + NAD(+) <=> H(+) + NADH(2-) + NH4(+) + pyruvate | intracellular | 1.4.1.1 | HIB_04030 | -
Succinate-semialdehyde:NAD+ oxidoreductase | 2 H(+) + NADH(2-) + succinate(2-) <=> 4-oxobutanoate + H2O + NAD(+) | intracellular | 1.2.1.16, 1.2.1.24 | - | -
Succinate-semialdehyde:NADP+ oxidoreductase | 2 H(+) + succinate(2-) + NADPH <=> 4-oxobutanoate + H2O + NADP(+) | intracellular | 1.2.1.16, 1.2.1.79 | - | -
L-Glutamate:NADP+ oxidoreductase (transaminating) | H(+) + 2-oxoglutarate + L-glutamine zwitterion + NADPH <=> NADP(+) + 2 L-glutamate | intracellular | 1.4.1.13 | HIB_02410 or HIB_17970 | -
hydrogen-carbonate:L-glutamine amido-ligase (ADP-forming, carbamate-phosphorylating) | H2O + 2 ATP + L-glutamine zwitterion + bicarbonate <=> 2 H(+) + carbamoyl phosphate(2-) + 2 ADP + L-glutamate + phosphate | intracellular | 6.3.5.5 | - | -
Carbon-dioxide:ammonia ligase (ADP-forming,carbamate-phosphorylating) | 3 H(+) + carbamoyl phosphate(2-) + 2 ADP + phosphate <=> CO(2) + NH4(+) + H2O + 2 ATP | intracellular | 6.3.4.16 | HIB_07220 | -
carbamoyl-phosphate:L-aspartate carbamoyltransferase | H(+) + N-carbamoyl-L-aspartate(2-) + phosphate <=> carbamoyl phosphate(2-) + L-aspartate(1-) | intracellular | 2.1.3.2 | MetaCyc_GHI0_748_MONOMER | -
4-aminobutanoate:2-oxoglutarate aminotransferase | 4-oxobutanoate + L-glutamate <=> 4-aminobutanoate + 2-oxoglutarate | intracellular | 2.6.1.19 | MetaCyc_GHI0_1140_MONOMER | -
2-(Nomega-L-arginino)succinate arginine-lyase (fumarate-forming) | L-argininium(1+) + fumarate(2-) <=> (N(omega)-L-arginino)succinate(1-) | intracellular | 4.3.2.1 | HIB_09440 or MetaCyc_GHI0_995_MONOMER | -